Tyrosine metabolism in Pseudomonas putida KT2440
Subsystem of m9-EX_glc_e7.44-EX_h2o2_e0.5-oxidative_stress_7minContext_Model (extrevaro/e-merlin), a genome-scale metabolic model of Pseudomonas putida KT2440. It holds 4 reactions and 4 genes.
The model file names no subsystems; reactions are grouped by the subsystem or pathway that their identifiers have in BiGG, VMH, KEGG or MetaCyc, so a group may be only a fragment of its pathway.

1. 4 Hydroxyphenylpyruvateoxygen oxidoreductase, EC 1.13.11.27
   3-(4-Hydroxyphenyl)pyruvate + O2 → CO2 + Homogentisate C8H7O4  (cytosol)
   Genes: PP_3433

2. Homogentisateoxygen 1 2 oxidoreductase  decyclizing, EC 1.13.11.5
   Homogentisate C8H7O4 + O2 → 4 Maleylacetoacetate C8H6O6 + H+  (cytosol)
   Genes: PP_4621

3. Maleylacetoacetate isomerase, EC 5.2.1.2
   4 Maleylacetoacetate C8H6O6 → 4 Fumarylacetoacetate C8H6O6  (cytosol)
   Genes: PP_4619

4. Fumarylacetoacetase, EC 3.7.1.2
   4 Fumarylacetoacetate C8H6O6 + H2O → Acetoacetate + Fumarate + H+  (cytosol)
   Genes: PP_4620

Genes: PP_3433, PP_4620, PP_4621, PP_4619